Alanine and aspartate metabolism in Afipia birgiae 34632
Subsystem of AGORA 1.03 Afipia birgiae 34632, a genome-scale metabolic model of Afipia birgiae 34632. It holds 10 reactions and 15 genes.

- L-alanine <=> D-alanine in the cytosol. Alanine Racemase (EC 5.1.1.1), encoded by 1197906.5.peg.2338 or 1197906.5.peg.941.
- 2 D-alanine + ATP => ADP + D-Alanyl-D-alanine + proton + hydrogenphosphate in the cytosol. D-alanine--D-alanine ligase (EC 6.3.2.4), encoded by unknown gene.
- D-alanine + Flavin adenine dinucleotide oxidized + Water => Flavin adenine dinucleotide reduced + Ammonium + pyruvate in the cytosol. D-Amino acid dehydrogenase (EC 1.4.99.1), encoded by g.25402.CDS.452.
- 2-methyl-3-oxopropanoate + L-alanine <=> (S)-3-aminoisobutyric acid + pyruvate in the cytosol. ala-L[c]:3-oxopropanoate aminotransferase, encoded by g.25402.CDS.375.
- N(omega)-(L-Arginino)succinate <=> L-argininium(1+) + Fumarate in the cytosol. Argininosuccinate Lyase (EC 4.3.2.1), encoded by 1197906.5.peg.4947.
- L-aspartate(1-) + ATP + L-citrulline => AMP + N(omega)-(L-Arginino)succinate + proton + Diphosphate in the cytosol. Argininosuccinate Synthase (EC 6.3.4.5), encoded by 1197906.5.peg.4101.
- L-aspartate(1-) + ATP + L-glutamine + Water => AMP + L-asparagine + L-glutamate(1-) + proton + Diphosphate in the cytosol. Asparagine Synthase (Glutamine-Hydrolysing) (EC 6.3.5.4), encoded by 1197906.5.peg.3069 or 1197906.5.peg.3091.
- L-asparagine + Water => L-aspartate(1-) + Ammonium in the cytosol. L-Asparagine Amidohydrolase / Cyanoamino Acid Metabolism / Nitrogen Metabolism Ec:3.5.1.1 Ec:3.5.1.38, encoded by 1197906.5.peg.3690.
- L-aspartate(1-) => Fumarate + Ammonium in the cytosol. L-aspartase (EC 4.3.1.1), encoded by 1197906.5.peg.4525.
- 2-Oxoglutarate + L-aspartate(1-) <=> L-glutamate(1-) + Oxaloacetate in the cytosol. Aspartate Transaminase (EC 2.6.1.1), encoded by 1197906.5.peg.2130 or 1197906.5.peg.2657 or 1197906.5.peg.2998 or 1197906.5.peg.5170 or 1197906.5.peg.580.